Path2Models BMID000000141237: Cysteine and methionine metabolism
Organism: Streptococcus gordonii str. Challis substr. CH1
27 reactions and 18 genes.
The model assigns no subsystems; reactions are grouped by the KEGG pathway of their KEGG reaction, so a group may be only a fragment of its pathway. Arrows are two-way because the pipeline did not curate directions.

1. ATP:L-aspartate 4-phosphotransferase (MNXR861_i), EC 2.7.2.4
   ATP + L-aspartate(1-) <=> 4-phosphonato-L-aspartic acid(2-) + ADP  (intracellular)
   Genes: SGO_1701
   KEGG R00480

2. L-Aspartate-4-semialdehyde:NADP+ oxidoreductase (phosphorylating) (MNXR832_i), EC 1.2.1.11
   H(+) + 4-phosphonato-L-aspartic acid(2-) + NADPH <=> L-aspartate 4-semialdehyde + NADP(+) + phosphate  (intracellular)
   Genes: SGO_1206
   KEGG R02291

3. L-Homoserine:NAD+ oxidoreductase (MNXR3044_i), EC 1.1.1.3
   H(+) + NADH(2-) + L-aspartate 4-semialdehyde <=> L-homoserine zwitterion + NAD(+)  (intracellular)
   Genes: SGO_0801
   KEGG R01773

4. L-homoserine:NADP+ oxidoreductase (MNXR3045_i), EC 1.1.1.3
   H(+) + L-aspartate 4-semialdehyde + NADPH <=> L-homoserine zwitterion + NADP(+)  (intracellular)
   Genes: SGO_0801
   KEGG R01775

5. Succinyl-CoA:L-homoserine O-succinyltransferase (MNXR3051_i), EC 2.3.1.46
   CoA + O-succinyl-L-homoserinate(1-) <=> L-homoserine zwitterion + succinyl-CoA(5-)  (intracellular)
   Genes: SGO_1002
   KEGG R01777

6. 3-Mercaptolactate:NAD+ oxidoreductase (MNXR31849_i), EC 1.1.1.27
   H(+) + NADH(2-) + 3-mercaptopyruvate <=> NAD(+) + 3-Mercaptolactate  (intracellular)
   Genes: SGO_1232 or SGO_1369
   KEGG R03104

7. Methylthioadenosine methylthioribohydrolase (MNXR55735_i), EC 3.2.2.16, 3.2.2.9
   adenine + 5-S-methyl-5-thio-alpha-D-ribofuranose <=> 5'-S-methyl-5'-thioadenosine + H2O  (intracellular)
   Genes: SGO_1466
   KEGG R01401

8. L-cystathionine L-homocysteine-lyase (deaminating; pyruvate-forming) (MNXR1361_i), EC 4.4.1.8
   H2O + L-cystathionine dizwitterion <=> homocysteine zwitterion + NH4(+) + pyruvate  (intracellular)
   Genes: SGO_1635
   KEGG R01286

9. 5-Methyltetrahydropteroyltri-L-glutamate:L-homocysteine S-methyltransferase (MNXR7613_i), EC 2.1.1.14
   homocysteine zwitterion + 5-methyltetrahydropteroyltri-L-glutamate(4-) <=> tetrahydropteroyltri-L-glutamate(4-) + L-methionine zwitterion  (intracellular)
   Genes: SGO_0310
   KEGG R04405

10. ATP:L-methionine S-adenosyltransferase (MNXR3487_i), EC 2.5.1.6
   H2O + ATP + L-methionine zwitterion <=> diphosphate(3-) + S-adenosyl-L-methionine + phosphate  (intracellular)
   Genes: SGO_0987
   KEGG R00177

11. S-Adenosyl-L-methionine:DNA (cytosine-5-)-methyltransferase (MNXR59724_i), EC 2.1.1.37
   H(+) + a DNA 5-methylcytosine + S-adenosyl-L-homocysteine <=> DNA-Cytosines + S-adenosyl-L-methionine  (intracellular)
   Genes: SGO_0643
   KEGG R04858

12. S-Adenosyl-L-methionine:L-homocysteine S-methyltransferase (MNXR2929_i), EC 2.1.1.-, 2.1.1.10
   H(+) + S-adenosyl-L-homocysteine + L-methionine zwitterion <=> homocysteine zwitterion + S-adenosyl-L-methionine  (intracellular)
   Genes: SGO_0310
   KEGG R00650

13. S-(5-deoxy-D-ribos-5-yl)-L-homocysteine homocysteine-lyase [(4S)-4,5-dihydroxypentan-2,3-dione-forming] (MNXR4623_i), EC 4.4.1.21
   homocysteine zwitterion + (S)-4,5-dihydroxypentane-2,3-dione <=> S-(5-deoxy-D-ribos-5-yl)-L-homocysteine zwitterion  (intracellular)
   Genes: SGO_0592
   KEGG R01291

14. S-Adenosyl-L-homocysteine homocysteinylribohydrolase (MNXR579_i), EC 3.2.2.9
   adenine + S-(5-deoxy-D-ribos-5-yl)-L-homocysteine zwitterion <=> S-adenosyl-L-homocysteine + H2O  (intracellular)
   Genes: SGO_1466
   KEGG R00194

15. O4-succinyl-L-homoserine:hydrogen sulfide S-(3-amino-3-carboxypropyl)transferase (MNXR32404_i), EC 2.5.1.-, 2.5.1.48, 4.2.99.9
   O-succinyl-L-homoserinate(1-) + hydrogen sulfide <=> homocysteine zwitterion + succinate(2-)  (intracellular)
   Genes: SGO_1636
   KEGG R01288

16. O-acetyl-L-homoserine acetate-lyase (L-homocysteine forming) (MNXR14935_i), EC 2.5.1.49
   H(+) + thioredoxin + trioxidosulfanidosulfate(1-) + O-acetyl-L-homoserine zwitterion <=> homocysteine zwitterion + thioredoxin disulfide + acetate + HSO(3)(-)  (intracellular)
   Genes: SGO_1636 or SGO_1334
   KEGG R02026

17. O3-acetyl-L-serine:hydrogen-sulfide 2-amino-2-carboxyethyltransferase (MNXR30965_i), EC 2.5.1.47, 2.5.1.49, 2.5.1.65, 4.2.99.8
   acetate + L-cysteine zwitterion <=> O-acetyl-L-serine zwitterion + hydrogen sulfide  (intracellular)
   Genes: SGO_0606
   KEGG R00897

18. acetyl-CoA:L-serine O-acetyltransferase (MNXR4808_i), EC 2.3.1.30
   CoA + O-acetyl-L-serine zwitterion <=> acetyl-CoA(4-) + L-serine  (intracellular)
   Genes: SGO_0345
   KEGG R00586

19. L-Serine hydro-lyase (MNXR4815_i), EC 4.3.1.17
   2-aminoacrylic acid + H2O <=> L-serine  (intracellular)
   Genes: SGO_0019 or SGO_0020
   KEGG R00590

20. L-Cysteine hydrogen-sulfide-lyase (deaminating; pyruvate-forming) (MNXR32753_i), EC 4.1.99.1, 4.4.1.1, 4.4.1.8
   H2O + L-cysteine zwitterion <=> H(+) + NH4(+) + pyruvate + hydrogen sulfide  (intracellular)
   Genes: SGO_1635
   KEGG R00782

21. O-acetyl-L-homoserine:hydrogen sulfide S-(3-amino-3-carboxypropyl)transferase (MNXR30666_i), EC 2.5.1.49, 4.2.99.10, 4.2.99.8
   O-acetyl-L-homoserine zwitterion + hydrogen sulfide <=> homocysteine zwitterion + acetate  (intracellular)
   Genes: SGO_1334 or SGO_1636
   KEGG R01287

22. O-Acetyl-L-homoserine succinate-lyase (adding cysteine) (MNXR3488_i), EC 2.5.1.48, 2.5.1.49, 4.2.99.9
   H(+) + acetate + L-cystathionine dizwitterion <=> L-cysteine zwitterion + O-acetyl-L-homoserine zwitterion  (intracellular)
   Genes: SGO_1636
   KEGG R03217

23. O-Succinyl-L-homoserine succinate-lyase (adding cysteine) (MNXR4843_i), EC 2.5.1.48, 4.2.99.9
   H(+) + succinate(2-) + L-cystathionine dizwitterion <=> L-cysteine zwitterion + O-succinyl-L-homoserinate(1-)  (intracellular)
   Genes: SGO_1636
   KEGG R03260

24. O-Succinyl-L-homoserine succinate-lyase (deaminating; 2-oxobutanoate-forming) (MNXR4845_i), EC 2.5.1.48, 4.2.99.9
   H(+) + H2O + O-succinyl-L-homoserinate(1-) <=> 2 H(+) + NH4(+) + 2-oxobutanoate + succinate(2-)  (intracellular)
   Genes: SGO_1636
   KEGG R00999

25. L-Cystine L-Cysteine-lyase (deaminating) (MNXR1351_i), EC 4.4.1.1, 4.4.1.8
   H2O + L-cystine zwitterion <=> NH4(+) + pyruvate + 3-disulfanyl-L-alanine zwitterion  (intracellular)
   Genes: SGO_1635
   KEGG R02408

26. 5-Methyltetrahydrofolate:L-homocysteine S-methyltransferase (MNXR3495_i), EC 2.1.1.13, 2.1.1.14
   L-methionine zwitterion + (6S)-5,6,7,8-tetrahydrofolate <=> homocysteine zwitterion + 5-methyltetrahydrofolate(2-)  (intracellular)
   Genes: SGO_0310
   KEGG R00946

27. Trimethylaminoacetate:L-homosysteine S-methyltransferase (MNXR949_i), EC 2.1.1.5
   homocysteine zwitterion + betaine <=> N,N-dimethylglycine zwitterion + L-methionine zwitterion  (intracellular)
   Genes: SGO_0310
   KEGG R02821

Genes: SGO_1701, SGO_1206, SGO_0801, SGO_1466, SGO_1635, SGO_0310, SGO_0987, SGO_0643, SGO_0592, SGO_1636, SGO_0606, SGO_0345, SGO_0019, SGO_0020, SGO_1232, SGO_1369, SGO_1002, SGO_1334